Heme synthesis in Streptococcus agalactiae FSL S3 603
Subsystem of AGORA2 Streptococcus agalactiae FSL S3 603, a genome-scale metabolic model of Streptococcus agalactiae FSL S3 603, version 2.01. It holds 7 reactions and 1 gene.

1. Ferrochelatase, Cytosol (FCLTc)
   Fe2+ + Protoporphyrin → 2 H+ + Protoheme  (cytosol)

2. glutamate-1-semialdehyde aminotransferase (G1SAT), EC 5.4.3.8
   L-Glutamate 1-semialdehyde ⇌ 5-Amino-4-oxopentanoate  (cytosol)

3. Porphobilinogen Synthase (PPBNGS), EC 4.2.1.24
   2 5-Amino-4-oxopentanoate → 2 H2O + H+ + Porphobilinogen  (cytosol)

4. Hydroxymethylbilane Synthase (HMBS), EC 2.5.1.61, 4.3.1.8
   H2O + 4 Porphobilinogen → Hydroxymethylbilane + 4 Ammonium  (cytosol)

5. Uroporphyrinogen-Iii Synthase (UPP3S), EC 4.2.1.75
   Hydroxymethylbilane → H2O + Uroporphyrinogen III  (cytosol)

6. Uroporphyrinogen Decarboxylase (Uroporphyrinogen Iii) (UPPDC1), EC 4.1.1.37
   4 H+ + Uroporphyrinogen III → 4 CO2 + Coproporphyrinogen III  (cytosol)

7. Coproporphyrinogen Oxidase (O2 Required) (CPPPGO), EC 1.3.3.3
   Coproporphyrinogen III + 2 H+ + O2 → 2 CO2 + 2 H2O + Protoporphyrinogen IX  (cytosol)
   Genes: SAG0030_RS113850